Pentose phosphate pathway in Helicobacter pylori Hp A 14
Subsystem of AGORA2 Helicobacter pylori Hp A 14, a genome-scale metabolic model of Helicobacter pylori Hp A 14, version 2.01. It holds 20 reactions and 16 genes.
Reactions are grouped by the subsystem they have in other AGORA2 strains.

reaction | equation | compartment | EC | gene rule | PMID
ARABI: arabinose isomerase | D-Arabinose <=> D-ribulose | cytoplasm | 5.3.1.3 | - | -
RBK_Dr: D-ribulokinase (reversible) | ATP + D-ribulose <=> ADP + H+ + D-ribulose 5-phosphate(2-) | cytoplasm | 2.7.1.16, 2.7.1.47 | AYS46_RS00360 | -
RPE: Ribulose 5-Phosphate 3-Epimerase | D-ribulose 5-phosphate(2-) <=> D-xylulose 5-phosphate(2-) | cytoplasm | 5.1.3.1 | WP_000861481.1 or AYS46_RS07055 | -
TDPGAT: D-xylulose-5-phosphate:thiamin diphosphate glycolaldehydetransferase | H+ + Thiamine diphosphate + D-xylulose 5-phosphate(2-) <=> alpha,beta-Dihydroxyethyl-ThDP + Glyceraldehyde 3-phosphate | cytoplasm | - | WP_001885506.1 | -
TALA: Transaldolase | Glyceraldehyde 3-phosphate + Sedoheptulose 7-phosphate <=> D-Erythrose 4-phosphate + D-Fructose 6-phosphate | cytoplasm | 2.2.1.2 | 992054.3.1424_41.peg | -
FBA3: Sedoheptulose 1,7-bisphosphate D-glyceraldehyde-3-phosphate-lyase | Sedoheptulose 1,7-bisphosphate <=> Dihydroxyacetone phosphate + D-Erythrose 4-phosphate | cytoplasm | 4.1.2.13 | AYS46_RS00700 | -
TKT2: Transketolase | D-Erythrose 4-phosphate + D-xylulose 5-phosphate(2-) <=> D-Fructose 6-phosphate + Glyceraldehyde 3-phosphate | cytoplasm | 2.2.1.1 | 992054.3.340_42.peg | -
TKT1: Transketolase | alpha-D-Ribose 5-phosphate + D-xylulose 5-phosphate(2-) <=> Glyceraldehyde 3-phosphate + Sedoheptulose 7-phosphate | cytoplasm | 2.2.1.1 | 992054.3.340_42.peg | -
RPI: Ribose-5-Phosphate Isomerase | alpha-D-Ribose 5-phosphate <=> D-ribulose 5-phosphate(2-) | cytoplasm | 5.3.1.6 | 992054.3.802_40.peg | -
G6PBDH: beta-D-Glucose-6-phosphateNADP+ 1-oxoreductase | beta-D-glucose 6-phosphate + NADP+ <=> 6-phospho-D-glucono-1,5-lactone + H+ + NADPH | cytoplasm | 1.1.1.49 | 992054.3.1053_46.peg | -
G6PDH2r: Glucose 6-Phosphate Dehydrogenase | D-Glucose 6-phosphate + NADP+ <=> 6-phospho-D-glucono-1,5-lactone + H+ + NADPH | cytoplasm | 1.1.1.363, 1.1.1.49 | 992054.3.1053_46.peg | -
PGL: 6-Phosphogluconolactonase | 6-phospho-D-glucono-1,5-lactone + H2O => 6-Phospho-D-gluconate + H+ | cytoplasm | 3.1.1.31 | 992054.3.1054_31.peg | -
EDD: 6-phosphogluconate dehydratase | 6-Phospho-D-gluconate => 2-Dehydro-3-deoxy-D-gluconate 6-phosphate + H2O | cytoplasm | 4.2.1.12 | 992054.3.1052_2.peg | -
EDA: 2-dehydro-3-deoxy-phosphogluconate aldolase | 2-Dehydro-3-deoxy-D-gluconate 6-phosphate => Glyceraldehyde 3-phosphate + Pyruvate | cytoplasm | 4.1.2.14 | - | -
GLCDepp: Glucose dehydrogenase (ubiquinone-8 as acceptor), periplasmatic | D-glucose [periplasm] + H2O [periplasm] + Ubiquinone-8 [cytoplasm] => D-gluconate [periplasm] + H+ [periplasm] + Ubiquinol-8 [cytoplasm] | several | - | - | -
GNK: gluconokinase | ATP + D-gluconate => 6-Phospho-D-gluconate + ADP + H+ | cytoplasm | 2.7.1.12 | - | -
HMR_9800: ATP:Sedoheptulose 1-Phosphotransferase | Sedoheptulose + ATP <=> Sedoheptulose 1-phosphate + ADP + H+ | cytoplasm | 2.7.1.3 | WP_025445116.1 | -
PPM: Phosphopentomutase | alpha-D-Ribose 1-phosphate <=> alpha-D-Ribose 5-phosphate | cytoplasm | 5.4.2.-, 5.4.2.2, 5.4.2.7 | WP_001172210.1 or AYS46_RS05385 | -
PRPPS: Phosphoribosylpyrophosphate Synthetase | ATP + alpha-D-Ribose 5-phosphate <=> AMP + H+ + 5-Phospho-alpha-D-ribose 1-diphosphate | cytoplasm | 2.7.6.1 | AYS46_RS02820 or WP_001885623.1 | -
r0570: 2-Deoxy-D-Ribose 1-Phosphate 1, 5-Phosphomutase Ec:5.4.2.7 | 2-Deoxy-D-ribose 1-phosphate <=> 2-deoxy-D-ribose 5-phosphate(2-) | cytoplasm | 5.4.2.7 | WP_001172210.1 or AYS46_RS05385 | -